Limonene and pinene degradation in Corynebacterium aurimucosum ATCC 700975
Subsystem of 548476.3 (emmamglass/ProbioticsAndWomensHealth), a genome-scale metabolic model of Corynebacterium aurimucosum ATCC 700975. It holds 8 reactions and 10 genes.
The model file names no subsystems; reactions are grouped by the subsystem or pathway that their identifiers have in BiGG, VMH, KEGG or MetaCyc, so a group may be only a fragment of its pathway.
Identifiers like paut:Pdca_35290 are KEGG genes, often of other species, which seem to stand in for this genome's matching genes.

1. limonene,NADPH:oxygen oxidoreductase, EC 1.14.13.107
   (+)-Limonene + NADPH + O2 + H+ -> Limonene oxide + H2O + NADP  (cytosol)
   Genes: paut:Pdca_35290 or sesp:BN6_21310 or spha:D3Y57_19625

2. (S)-limonene,NADH:oxygen oxidoreductase, EC 1.14.13.107
   Limonene + NADH + O2 + H+ -> (4S)-Limonene-1,2-epoxide + H2O + NAD  (cytosol)
   Genes: paut:Pdca_35290 or sesp:BN6_21310 or spha:D3Y57_19625

3. Limonene 1,2-Monooxygenase, EC 1.14.13.107
   NADH + O2 + H+ + (+)-Limonene -> H2O + NAD + Limonene oxide  (cytosol)
   Genes: paut:Pdca_35290 or sesp:BN6_21310 or spha:D3Y57_19625

4. (S)-limonene,NADPH:oxygen oxidoreductase, EC 1.14.13.107
   NADPH + O2 + H+ + Limonene -> H2O + NADP + (4S)-Limonene-1,2-epoxide  (cytosol)
   Genes: paut:Pdca_35290 or sesp:BN6_21310 or spha:D3Y57_19625

5. cis-2-Methyl-5-isopropylhexa-2,5-dienoyl-CoA hydro-lyase, EC 4.2.1.17
   cis-2-Methyl-5-isopropylhexa-2,5-dienoyl-CoA + H2O <-> 3-Hydroxy-2,6-dimethyl-5-methylene-heptanoyl-CoA  (cytosol)
   Genes: rav:AAT18_02535 or car:cauri_0870 or car:cauri_0869 or cmin:NCTC10288_01669

6. trans-2-Methyl-5-isopropylhexa-2,5-dienoyl-CoA hydro-lyase, EC 4.2.1.17
   trans-2-Methyl-5-isopropylhexa-2,5-dienoyl-CoA + H2O <-> 3-Hydroxy-2,6-dimethyl-5-methylene-heptanoyl-CoA  (cytosol)
   Genes: rav:AAT18_02535 or car:cauri_0870 or car:cauri_0869 or cmin:NCTC10288_01669

7. Aldehyde:NAD+ oxidoreductase, EC 1.2.1.3
   Perillaldehyde + H2O + NAD <-> Perillic acid + NADH + 2 H+  (cytosol)
   Genes: bme:BMEII0141

8. 4-isopropenyl-7-methyloxepan-2-one lactonohydrolase, EC 3.1.1.83
   (4S,7R)-4-Isopropenyl-7-methyl-2-oxo-oxepanone + H2O -> (3S)-6-Hydroxy-3-isopropenyl-heptanoate + H+  (cytosol)
   Genes: pmob:HG718_09215 or salu:DC74_221

Genes: paut:Pdca_35290, sesp:BN6_21310, spha:D3Y57_19625, rav:AAT18_02535, car:cauri_0870, car:cauri_0869, cmin:NCTC10288_01669, bme:BMEII0141, pmob:HG718_09215, salu:DC74_221